Cardiolipin Biosynthesis CL(18:0/18:2(9Z,12Z)/18:0/22:5(4Z,7Z,10Z,13Z,16Z)) (SMP0078407, PW079423)

Organism: Bos taurus
Category: Metabolite Pathway / Metabolic
Propagated by homology from SMP0028209

Description
Cardiolipin (CL) is an important component of the inner mitochondrial membrane where it constitutes about 20% of the total lipid composition. It is essential for the optimal function of numerous enzymes that are involved in mitochondrial energy metabolism. (Wikipedia) Cardiolipin biosynthesis occurs mainly in the mitochondria, but there also exists an alternative synthesis route for CDP-diacylglycerol that takes place in the endoplasmic reticulum. This second route may supplement this pathway. All membrane-localized enzymes are coloured dark green in the image. First, dihydroxyacetone phosphate (or glycerone phosphate) from glycolysis is used by the cytosolic enzyme glycerol-3-phosphate dehydrogenase [NAD(+)] to synthesize sn-glycerol 3-phosphate. Second, the mitochondrial outer membrane enzyme glycerol-3-phosphate acyltransferase esterifies an acyl-group to the sn-1 position of sn-glycerol 3-phosphate to form 1-acyl-sn-glycerol 3-phosphate (lysophosphatidic acid or LPA). Third, the enzyme 1-acyl-sn-glycerol-3-phosphate acyltransferase converts LPA into phosphatidic acid (PA or 1,2-diacyl-sn-glycerol 3-phosphate) by esterifying an acyl-group to the sn-2 position of the glycerol backbone. PA is then transferred to the inner mitochondrial membrane to continue cardiolipin synthesis. Fourth, magnesium-dependent phosphatidate cytidylyltransferase catalyzes the conversion of PA into CDP-diacylglycerol. Fifth, CDP-diacylglycerol--glycerol-3-phosphate 3-phosphatidyltransferase synthesizes phosphatidylglycerophosphate (PGP). Sixth, phosphatidylglycerophosphatase and protein-tyrosine phosphatase dephosphorylates PGP to form phosphatidylglycerol (PG). Last, cardiolipin synthase catalyzes the synthesis of cardiolipin by transferring a phosphatidyl group from a second CDP-diacylglycerol to PG. It requires a divalent metal cation cofactor.

Reactions
1. NADH + Dihydroxyacetone phosphate + Hydrogen Ion => NAD + Glycerol 3-phosphate; catalysed by Glycerol-3-phosphate dehydrogenase [NAD(+)], cytoplasmic (GPD1)
2. Stearoyl-CoA + Glycerol 3-phosphate => Coenzyme A + LPA(18:0/0:0); catalysed by Dihydroxyacetone phosphate acyltransferase (GNPAT)
3. Linoleoyl-CoA + LPA(18:0/0:0) => Coenzyme A + PA(18:0/18:2(9Z,12Z)); catalysed by 1-acyl-sn-glycerol-3-phosphate acyltransferase delta (AGPAT4)
4. Transport: PA(18:0/18:2(9Z,12Z)) [Mitochondrial Outer Membrane] => PA(18:0/18:2(9Z,12Z)) [Mitochondrial Inner Membrane]
5. Cytidine triphosphate + PA(18:0/18:2(9Z,12Z)) => CDP-DG(18:0/18:2(9Z,12Z)) + Pyrophosphate; catalysed by Phosphatidate cytidylyltransferase 2 (CDS2); EC 2.7.7.41
6. CDP-DG(18:0/18:2(9Z,12Z)) + Glycerol 3-phosphate => Cytidine monophosphate + PGP(18:0/18:2(9Z,12Z)); catalysed by CDP-diacylglycerol--glycerol-3-phosphate 3-phosphatidyltransferase, mitochondrial (PGS1); EC 2.7.8.5
7. Water + PGP(18:0/18:2(9Z,12Z)) => PG(18:0/18:2(9Z,12Z)) + Phosphate; catalysed by Protein tyrosine phosphatase, mitochondrial 1 (PTPMT1)
8. CDP-DG(18:0/22:5(4Z,7Z,10Z,13Z,16Z)) + PG(18:0/18:2(9Z,12Z)) => Cytidine monophosphate + CL(18:0/18:2(9Z,12Z)/18:0/22:5(4Z,7Z,10Z,13Z,16Z)); catalysed by CRLS1 protein (CRLS1)

Linked pathways
Glycolysis via Dihydroxyacetone phosphate

Proteins
Glycerol-3-phosphate dehydrogenase [NAD(+)], cytoplasmic (GPD1, Q5EA88); Phosphatidate cytidylyltransferase 2 (CDS2, A0JNC1); Dihydroxyacetone phosphate acyltransferase (GNPAT, A4IF87); CDP-diacylglycerol--glycerol-3-phosphate 3-phosphatidyltransferase, mitochondrial (PGS1, Q2KJ28); CRLS1 protein (CRLS1, A5PJS7); Protein tyrosine phosphatase, mitochondrial 1 (PTPMT1, Q2NKZ7); 1-acyl-sn-glycerol-3-phosphate acyltransferase delta (AGPAT4, Q5E9R2)

Metabolites
CDP-DG(18:0/18:2(9Z,12Z)); CDP-DG(18:0/22:5(4Z,7Z,10Z,13Z,16Z)); CL(18:0/18:2(9Z,12Z)/18:0/22:5(4Z,7Z,10Z,13Z,16Z)); Coenzyme A; Cytidine monophosphate; Cytidine triphosphate; Dihydroxyacetone phosphate; Glycerol 3-phosphate; Hydrogen Ion; LPA(18:0/0:0); Linoleoyl-CoA; NAD; NADH; PA(18:0/18:2(9Z,12Z)); PG(18:0/18:2(9Z,12Z)); PGP(18:0/18:2(9Z,12Z)); Phosphate; Pyrophosphate; Stearoyl-CoA; Water

References
PMID 22409430, PMID 16305752, PMID 19393038